Pseudomonas_fluorescens_SBW25_SEED_model (auz107/DS_Lab): Terpenoid backbone biosynthesis
Organism: Pseudomonas fluorescens
11 reactions and 8 genes.
The model file names no subsystems; reactions are grouped by the subsystem or pathway that their identifiers have in BiGG, VMH, KEGG or MetaCyc, so a group may be only a fragment of its pathway.

- 1-Hydroxy-2-methyl-2-butenyl 4-diphosphate + NADPH + H+ -> H2O + NADP + Isopentenyldiphosphate in the cytosol_0. isopentenyl-diphosphate:NAD(P)+ oxidoreductase (EC 1.17.1.2), encoded by kb|g.392.peg.567.
- 7 Isopentenyldiphosphate + trans,trans,cis-Geranylgeranyl diphosphate -> Bactoprenyl diphosphate + 7 PPi in the cytosol_0. di-trans,poly-cis-Decaprenyl-diphosphate:isopentenyl-diphosphate (EC 2.5.1.31), encoded by kb|g.392.peg.779.
- Isopentenyldiphosphate + Geranyldiphosphate -> Farnesyldiphosphate + PPi in the cytosol_0. Geranyl-diphosphate:isopentenyl-diphosphate geranyltrans-transferase (EC 2.5.1.1), encoded by unknown gene and (kb|g.392.peg.5225 or kb|g.392.peg.4119) and unknown genes.
- Isopentenyldiphosphate + DMAPP -> Geranyldiphosphate + PPi in the cytosol_0. Dimethylallyl-diphosphate:isopentenyl-diphosphate (EC 2.5.1.1), encoded by unknown gene and (kb|g.392.peg.5225 or kb|g.392.peg.4119) and unknown genes.
- 1-Hydroxy-2-methyl-2-butenyl 4-diphosphate + NADPH + H+ -> H2O + NADP + DMAPP in the cytosol_0. dimethyallyl diphosphate:NADP+ oxidoreductase (EC 1.17.1.2), encoded by kb|g.392.peg.567.
- NADP + 2-C-methyl-D-erythritol4-phosphate <-> 1-deoxy-D-xylulose5-phosphate + NADPH + H+ in the cytosol_0. 1-Deoxy-D-xylulose-5-phosphate isomeroreductase (EC 1.1.1.267), encoded by kb|g.392.peg.331.
- NADH + 1-Hydroxy-2-methyl-2-butenyl 4-diphosphate + H+ -> NAD + H2O + Isopentenyldiphosphate in the cytosol_0. 1-hydroxy-2-methyl-2-(E)-butenyl 4-diphosphate reductase (ipdp) (EC 1.17.1.2), encoded by kb|g.392.peg.567.
- NADH + 1-Hydroxy-2-methyl-2-butenyl 4-diphosphate + H+ -> NAD + H2O + DMAPP in the cytosol_0. 1-hydroxy-2-methyl-2-(E)-butenyl 4-diphosphate reductase (dmpp) (EC 1.17.1.2), encoded by kb|g.392.peg.567.
- CTP + 2-C-methyl-D-erythritol4-phosphate <-> PPi + 4--cytidine5-diphospho-2-C-methyl-D-erythritol in the cytosol_0. CTP: 2-C-Methyl-D-erythritol 4-phosphate cytidylyltransferase (EC 2.7.7.60), encoded by kb|g.392.peg.800.
- ATP + 4--cytidine5-diphospho-2-C-methyl-D-erythritol <-> 2-phospho-4--cytidine5-diphospho-2-C-methyl-D-erythritol + ADP in the cytosol_0. ATP: 4-(Cytidine 5'-diphospho)-2-C-methyl-D-erythritol (EC 2.7.1.148), encoded by kb|g.392.peg.6078.
- 2-phospho-4--cytidine5-diphospho-2-C-methyl-D-erythritol <-> CMP + 2-C-methyl-D-erythritol2-4-cyclodiphosphate in the cytosol_0. 2-Phospho-4-(cytidine 5'-diphospho)-2-C-methyl-D-erythritol (EC 4.6.1.12), encoded by kb|g.392.peg.469.

Genes: kb|g.392.peg.469, kb|g.392.peg.6078, kb|g.392.peg.779, kb|g.392.peg.567, kb|g.392.peg.331, kb|g.392.peg.5225, kb|g.392.peg.4119, kb|g.392.peg.800